Cardiolipin Biosynthesis CL(a-15:0/i-15:0/i-15:0/a-21:0) (SMP0400731)

Organism: Homo sapiens
Category: Metabolite Pathway / Metabolic

Description:
Cardiolipin (CL) is an important component of the inner mitochondrial membrane where it constitutes about 20% of the total lipid composition. It is essential for the optimal function of numerous enzymes that are involved in mitochondrial energy metabolism (Wikipedia). Cardiolipin biosynthesis occurs mainly in the mitochondria, but there also exists an alternative synthesis route for CDP-diacylglycerol that takes place in the endoplasmic reticulum. This second route may supplement this pathway. All membrane-localized enzymes are coloured dark green in the image. First, dihydroxyacetone phosphate (or glycerone phosphate) from glycolysis is used by the cytosolic enzyme glycerol-3-phosphate dehydrogenase [NAD(+)] to synthesize sn-glycerol 3-phosphate. Second, the mitochondrial outer membrane enzyme glycerol-3-phosphate acyltransferase esterifies an acyl-group to the sn-1 position of sn-glycerol 3-phosphate to form 1-acyl-sn-glycerol 3-phosphate (lysophosphatidic acid or LPA). Third, the enzyme 1-acyl-sn-glycerol-3-phosphate acyltransferase converts LPA into phosphatidic acid (PA or 1,2-diacyl-sn-glycerol 3-phosphate) by esterifying an acyl-group to the sn-2 position of the glycerol backbone. PA is then transferred to the inner mitochondrial membrane to continue cardiolipin synthesis. Fourth, magnesium-dependent phosphatidate cytidylyltransferase catalyzes the conversion of PA into CDP-diacylglycerol. Fifth, CDP-diacylglycerol--glycerol-3-phosphate 3-phosphatidyltransferase synthesizes phosphatidylglycerophosphate (PGP). Sixth, phosphatidylglycerophosphatase and protein-tyrosine phosphatase dephosphorylates PGP to form phosphatidylglycerol (PG). Last, cardiolipin synthase catalyzes the synthesis of cardiolipin by transferring a phosphatidyl group from a second CDP-diacylglycerol to PG. It requires a divalent metal cation cofactor.

Proteins:
Glycerol-3-phosphate dehydrogenase [NAD(+)], cytoplasmic (GPD1, P21695); 1-Acyl-sn-glycerol-3-phosphate acyltransferase epsilon (AGPAT5, Q9NUQ2); Phosphatidate cytidylyltransferase 2 (CDS2, O95674); CDP-diacylglycerol--glycerol-3-phosphate 3-phosphatidyltransferase, mitochondrial (PGS1, Q32NB8); Phosphatidylglycerophosphatase and protein-tyrosine phosphatase 1 (PTPMT1, Q8WUK0); Cardiolipin synthase (CRLS1, Q9UJA2); Glycerol-3-phosphate acyltransferase

Genes in the diagram:
GPAM

Metabolites:
Anteisopentadecanoyl-CoA; CDP-DG(a-15:0/i-15:0); CDP-DG(i-15:0/a-21:0); Coenzyme A; Cytidine monophosphate; Cytidine triphosphate; Dihydroxyacetone phosphate; Glycerol 3-phosphate; Hydrogen Ion; Isopentadecanoyl-CoA; NAD; NADH; PG(16:0/16:0); Phosphate; Pyrophosphate; Water

Reactions among these elements:
1. Dihydroxyacetone phosphate + NADH => Glycerol 3-phosphate + NAD; catalysed by Glycerol-3-phosphate dehydrogenase [NAD(+)], cytoplasmic (GPD1)

References:
PMID 16678169, PMID 21173190, PMID 22409430, PMID 16460752, PMID 24549054, PMID 7772607, PMID 14702039, PMID 17974005